AGORA2 Escherichia coli MS 198 1: Tetrahydrobiopterin metabolism
Organism: Escherichia coli MS 198 1
3 reactions and 2 genes.

1. 6, 7-Dihydropteridine Reductase, EC 1.5.1.34
   6,7-dihydrobiopterin + H+ + NADH => NAD+ + 5,6,7,8-tetrahydrobiopterin  (cytosol)
   Genes: HMPREF9552_RS02855

2. GTP Cyclohydrolase I, EC 3.5.4.16
   GTP + H2O => 7,8-dihydroneopterin 3-triphosphate(4-) + Formate + H+  (cytosol)
   Genes: 749549.3.1880_1.peg

3. NADPH:6, 7-Dihydropteridine Oxidoreductase Ec:1.5.1.34
   6,7-dihydrobiopterin + H+ + NADPH => NADP+ + 5,6,7,8-tetrahydrobiopterin  (cytosol)
   Genes: HMPREF9552_RS02855

Genes: HMPREF9552_RS02855, 749549.3.1880_1.peg